One subsystem of GintestinalisAssemblageAWB (maureencarey/paradigm), a genome-scale metabolic model of an organism or community that the file does not name: 6 reactions and 6 genes.
The model file names no subsystems; reactions are grouped by the subsystem or pathway that their identifiers have in BiGG, VMH, KEGG or MetaCyc, so a group may be only a fragment of its pathway.

1. D Fructose 1 phosphate D glyceraldehyde 3 phosphate lyase, EC 4.1.2.13
   D-Fructose 1-phosphate -> Dihydroxyacetone phosphate + D-Glyceraldehyde  (cytoplasm)
   Genes: GL50803_11043-t26_1-p1

2. Mannose 1 phosphate guanylyltransferase, EC 2.7.7.13
   GTP + H+ + D-Mannose 1-phosphate -> GDP-D-mannose + Diphosphate  (cytoplasm)
   Genes: GL50803_16598-t26_1-p1

3. D sorbitol reductase, EC 1.1.1.2, 1.1.1.21, 1.1.1.72, 1.1.1.19
   D-Glucose + H+ + Nicotinamide adenine dinucleotide phosphate - reduced -> Nicotinamide adenine dinucleotide phosphate + D-Sorbitol  (cytoplasm)
   Genes: GL50803_9008-t26_1-p1

4. D-Glucitol:NADP+ 1-oxidoreductase, EC 1.1.1.2, 1.1.1.21
   Nicotinamide adenine dinucleotide phosphate + D-Sorbitol -> Alpha-D-glucose + H+ + Nicotinamide adenine dinucleotide phosphate - reduced  (cytoplasm)
   Genes: GL50803_7260-t26_1-p1

5. ATP:D-fructose-6-phosphate 2-phosphotransferase, EC 2.7.1.105
   ATP + Beta-D-Fructose 6-phosphate -> ADP + D Fructose 2 6 bisphosphate + H+  (cytoplasm)
   Genes: GL50803_135885 or GL50803_135886

6. 6 phosphofructo 2 kinase, EC 2.7.1.105
   ATP + D-Fructose 6-phosphate -> ADP + D Fructose 2 6 bisphosphate + H+  (cytoplasm)
   Genes: GL50803_135885 or GL50803_135886

Genes: GL50803_11043-t26_1-p1, GL50803_16598-t26_1-p1, GL50803_9008-t26_1-p1, GL50803_135885, GL50803_135886, GL50803_7260-t26_1-p1

Subsystem: Fructose and mannose metabolism